SRR9274988.asm1 (Gibbons-Lab/2021_microbiome_course_data): Pyrimidine metabolism
Organism: an organism or community that the file does not name
6 reactions and 5 genes.
The model file names no subsystems; reactions are grouped by the subsystem or pathway that their identifiers have in BiGG, VMH, KEGG or MetaCyc, so a group may be only a fragment of its pathway.

- CTP + H2O + H+ => Ammonium + UTP in the cytosol. DCTP deaminase (EC 3.5.4.13), encoded by k141_54_2. Rhea 30335, 30336; KEGG R00568; MetaNetX MNXR97202.
- Reduced FMN + UTP => DUTP + FMN C17H19N4O9P + H2O in the cytosol. RNTR4_2, encoded by k141_16_3.
- 5,6-dihydrouracil + H2O => N-Carbamoyl-beta-alanine + H+ in the cytosol. Dihydropyrimidinase (EC 3.5.2.2), encoded by k141_68_2. Rhea 16121, 16122; KEGG R02269; MetaNetX MNXR97432.
- N-Carbamoyl-beta-alanine + H2O + 2 H+ => Beta-Alanine + CO2 + Ammonium in the cytosol. Beta-ureidopropionase (EC 3.5.1.6), encoded by k141_68_6. Rhea 11184, 11185; KEGG R00905; MetaNetX MNXR96347.
- H+ + IDP + Phosphoenolpyruvate => ITP + Pyruvate in the cytosol. Pyruvate kinase(5) (EC 2.7.1.40), encoded by k141_78_51. KEGG R00724; MetaNetX MNXR103374.
- CTP + Reduced FMN => DCTP + FMN C17H19N4O9P + H2O in the cytosol. RNTR3_2, encoded by k141_16_3.